Glyoxylate and dicarboxylate metabolism in Staphylococcus aureus NN54
Subsystem of AGORA2 Staphylococcus aureus NN54, a genome-scale metabolic model of Staphylococcus aureus NN54, version 2.01. It holds 7 reactions and 9 genes.

1. Formate Dehydrogenase (FDH), EC 1.2.1.2
   Formate + NAD+ -> CO2 + NADH  (cytosol)
   Genes: NN54_RS07045 or NN54_RS01125 or NN54_RS06890

2. Glycoaldehyde:CO2 ligase (GCALDL), EC 4.1.1.40
   CO2 + glycolaldehyde -> H+ + 3-hydroxypyruvate  (cytosol)

3. glu-L[c]:ferredoxin oxidoreductase (transaminating) (GLFRDO), EC 1.4.7.1
   Oxidized ferredoxin + 2 L-glutamate <-> 2-Oxoglutarate + Reduced ferredoxin + L-glutamine  (cytosol)
   Genes: NN54_RS09940

4. Glyoxylate Oxidase (GLXO1)
   glyoxylate + H2O + NAD+ -> 2 H+ + NADH + oxalate(2-)  (cytosol)
   Genes: NN54_RS05615 or NN54_RS11415

5. Glycolate dehydrogenase (NAD) (GLYCLTDx), EC 1.1.1.26
   glyoxylate + H+ + NADH -> glycolate + NAD+  (cytosol)
   Genes: (NN54_RS13790 or NN54_RS07020) and (NN54_RS13790 or NN54_RS07020)

6. Glycolate Dehydrogenase (NADP) (GLYCLTDy), EC 1.1.1.79
   glyoxylate + H+ + NADPH -> glycolate + NADP+  (cytosol)
   Genes: (NN54_RS13790 or NN54_RS07020) and (NN54_RS13790 or NN54_RS07020)

7. Phosphoglycolate Phosphatase (PGLYCP), EC 3.1.3.18
   2-phosphonatoglycolate(3-) + H2O -> glycolate + phosphate  (cytosol)
   Genes: NN54_RS07100